Pyruvate metabolism in an organism or community that the file does not name
Subsystem of MegaModel for ASV00170 from 3 GCFs (ModelSEED/ProjectNotebooks), a genome-scale metabolic model of an organism or community that the file does not name. It holds 13 reactions and 20 genes.
The model file names no subsystems; reactions are grouped by the subsystem or pathway that their identifiers have in BiGG, VMH, KEGG or MetaCyc, so a group may be only a fragment of its pathway.

reaction | equation | compartment | EC | gene rule | PMID
AACGLYDH: aldehyde dehydrogenase (aminoacetaldehyde, nad[c]) | Aminoacetaldehyde + NAD+ + H2O ⇌ Glycine + NADH + 2 H+ | cytosol | 1.2.1.3 | Paraclostridium_bifermentans_WYM__.RAST.CDS.3236 | -
ACKr: acetate kinase | Acetate + ATP ⇌ Acetyl phosphate + ADP | cytosol | 2.7.2.1 | Paraclostridium_bifermentans_WYM__.RAST.CDS.1091 | -
PTAr: phosphotransacetylase | Acetyl-CoA + phosphate ⇌ Acetyl phosphate + CoA | cytosol | 2.3.1.8 | - | -
ACS: Acetyl Coenzyme A Synthetase | Acetate + ATP + CoA → AMP + Acetyl-CoA + Diphosphate | cytosol | 6.2.1.1 | - | -
ACALD: acetaldehyde dehydrogenase (acetylating) | Acetaldehyde + CoA + NAD+ ⇌ Acetyl-CoA + H+ + NADH | cytosol | 1.2.1.10 | Paraclostridium_bifermentans_WYM__.RAST.CDS.1450 or Paraclostridium_bifermentans_WYM__.RAST.CDS.526 or Paraclostridium_bifermentans_WYM__.RAST.CDS.25 | -
ACCOACL: Acetyl-CoA:carbon-dioxide ligase (ADP-forming) | Carboxybiotin-carboxyl-carrier protein + Acetyl-CoA → Holocarboxylase (biotin covalent bound to Lys residue of apoC) + Malonyl-CoA | cytosol | 6.4.1.2 | (Paraclostridium_bifermentans_WYM__.RAST.CDS.1492 or Paraclostridium_bifermentans_WYM__.RAST.CDS.1358) and (Paraclostridium_bifermentans_WYM__.RAST.CDS.1359 or Paraclostridium_bifermentans_WYM__.RAST.CDS.1492) | -
POR4: Pyruvate-flavodoxin oxidoreductase (EC 1.2.7.-) | Acetyl-CoA + CO2 + Reduced ferredoxin ⇌ CoA + Oxidized ferredoxin + H+ + Pyruvate | cytosol | 1.2.7.1 | Paraclostridium_bifermentans_WYM__.RAST.CDS.202 or Paraclostridium_bifermentans_WYM__.RAST.CDS.2688 | -
LDH_D: D-Lactate Dehydrogenase | D-lactate + NAD+ ⇌ H+ + NADH + Pyruvate | cytosol | 1.1.1.28 | Paraclostridium_bifermentans_WYM__.RAST.CDS.2034 | -
PFL: pyruvate formate lyase | CoA + Pyruvate → Acetyl-CoA + Formate | cytosol | 2.3.1.54 | Paraclostridium_bifermentans_WYM__.RAST.CDS.1977 or Paraclostridium_bifermentans_WYM__.RAST.CDS.2306 or Paraclostridium_bifermentans_WYM__.RAST.CDS.2307 or Paraclostridium_bifermentans_WYM__.RAST.CDS.1978 | -
ALCD2x: alcohol dehydrogenase (ethanol) | Ethanol + NAD+ ⇌ Acetaldehyde + H+ + NADH | cytosol | 1.1.1.1, 1.1.1.71 | Paraclostridium_bifermentans_WYM__.RAST.CDS.25 or Paraclostridium_bifermentans_WYM__.RAST.CDS.2542 or Paraclostridium_bifermentans_WYM__.RAST.CDS.1450 | -
D_LACD: D-Lactate dehydrogenase irreversible | 2 Ferricytochrome c + D-lactate → 2 Ferrocytochrome C + 2 H+ + Pyruvate | cytosol | 1.1.2.4, 1.1.2.5 | Paraclostridium_bifermentans_WYM__.RAST.CDS.2034 | -
L_LACD: L-Lactate dehydrogenase, irreversible | 2 Ferricytochrome c + L-lactate → 2 Ferrocytochrome C + 2 H+ + Pyruvate | cytosol | - | Paraclostridium_bifermentans_WYM__.RAST.CDS.1368 | -
OAADC: Oxaloacetate Decarboxylase | H+ + Oxaloacetate → CO2 + Pyruvate | cytosol | 1.1.1.38, 1.1.1.40, 4.1.1.-, 4.1.1.3 | Paraclostridium_bifermentans_WYM__.RAST.CDS.2732 or Paraclostridium_bifermentans_WYM__.RAST.CDS.1495 or Paraclostridium_bifermentans_WYM__.RAST.CDS.2729 | -